AGORA2 Clostridium botulinum E1 str BoNT E Beluga: Glutamate metabolism
Organism: Clostridium botulinum E1 str BoNT E Beluga
8 reactions and 21 genes.

- D-Glutamate <=> L-glutamate in the cytosol. glutamate racemase (EC 5.1.1.3), encoded by 536233.3.3589.peg. MetaNetX MNXR31606.
- 2-Oxoglutarate + L-alanine <=> L-glutamate + Pyruvate in the cytosol. L-Alanine Transaminase (EC 2.6.1.2), no gene assigned. Rhea 19456; KEGG R00258; MetaNetX MNXR95698.
- ATP + L-glutamate + Ammonium => ADP + L-glutamine + H+ + phosphate in the cytosol. Glutamine Synthetase (EC 6.3.1.2), encoded by 536233.3.2708_18.peg or 536233.3.3590_20.peg. Rhea 16172; KEGG R00253; MetaNetX MNXR100024.
- 2 L-glutamate + NADP+ <=> 2-Oxoglutarate + L-glutamine + H+ + NADPH in the cytosol. L-Glutamate:NADP+ oxidoreductase (transaminating) (EC 1.4.1.13), encoded by (g.2143.peg.1242) and (g.2143.peg.2702 or g.2143.peg.2457 or g.2143.peg.3010 or g.2143.peg.1616). MetaNetX MNXR31609.
- L-glutamate + H2O + NADP+ <=> 2-Oxoglutarate + H+ + NADPH + Ammonium in the cytosol. glutamate dehydrogenase (NADP) (EC 1.4.1.4), encoded by 536233.3.2945_8.peg. MetaNetX MNXR82980.
- 2-Oxoglutarate + L-glutamine + H+ + NADH => 2 L-glutamate + NAD+ in the cytosol. glutamate synthase (NADH2) (EC 1.4.1.13), encoded by 536233.3.2705_2.peg or 536233.3.2706_1.peg or 536233.3.296_1.peg or 536233.3.3068_1.peg or 536233.3.452_1.peg. MetaNetX MNXR31608.
- L-glutamate + H+ => 4-Aminobutanoate + CO2 in the cytosol. Glutamate Decarboxylase (EC 4.1.1.15), encoded by g.2143.peg.1620 or g.2143.peg.3537. Rhea 17788; KEGG R00261; MetaNetX MNXR95942.
- 2-Oxoglutarate + L-glutamine + H+ + NADPH => 2 L-glutamate + NADP+ in the cytosol. glutamate synthase (NADPH) (EC 1.4.1.13), encoded by 536233.3.peg.2705 or 536233.3.peg.2706 or 536233.3.peg.296 or 536233.3.peg.3068 or 536233.3.peg.452.